ferulate and sinapate biosynthesis in an organism or community that the file does not name
Subsystem of C_beijerinckii_13821 (DriesClose/Validation-PaRMMoSaHN), a genome-scale metabolic model of an organism or community that the file does not name. It holds 4 reactions and 1 gene.

1. Coniferyl aldehyde:NAD oxidoreductase (rxn03970_c0), EC 1.2.1.68
   H2O + NAD + Ferulaldehyde -> 2 H+ + NADH + Ferulate  (cytosol)
   Genes: EGBHEG_26430

2. Coniferyl aldehyde:NADP oxidoreductase (rxn03971_c0), EC 1.2.1.68
   H2O + NADP + Ferulaldehyde -> 2 H+ + NADPH + Ferulate  (cytosol)
   Genes: EGBHEG_26430

3. sinapoyl aldehyde:NAD oxidoreductase (rxn05142_c0), EC 1.2.1.68
   H2O + NAD + Sinapaldehyde -> 2 H+ + NADH + Sinapate  (cytosol)
   Genes: EGBHEG_26430

4. sinapoyl aldehyde:NADP oxidoreductase (rxn05143_c0), EC 1.2.1.68
   H2O + NADP + Sinapaldehyde <-> 2 H+ + NADPH + Sinapate  (cytosol)
   Genes: EGBHEG_26430